Path2Models BMID000000142262: Glycolysis / Gluconeogenesis
Organism: Dehalococcoides mccartyi DCMB5
28 reactions and 21 genes.
The model assigns no subsystems; reactions are grouped by the KEGG pathway of their KEGG reaction, so a group may be only a fragment of its pathway. Arrows are two-way because the pipeline did not curate directions.

reaction | equation | compartment | EC | gene rule | PMID
MNXR2184_i: D-fructose-1,6-bisphosphate D-glyceraldehyde-3-phosphate-lyase (glycerone-phosphate-forming) | D-fructofuranose 1,6-bisphosphate(4-) <=> D-glyceraldehyde 3-phosphate + glycerone phosphate | intracellular | 4.1.2.13 | dcmb_1087 | -
MNXR2549_i: D-glyceraldehyde-3-phosphate:NAD+ oxidoreductase (phosphorylating) | H(+) + NADH(2-) + 3-phosphonato-D-glyceroyl phosphate(4-) <=> D-glyceraldehyde 3-phosphate + NAD(+) + phosphate | intracellular | 1.2.1.12, 1.2.1.13, 1.2.1.59 | dcmb_598 | -
MNXR5115_i: D-glyceraldehyde-3-phosphate aldose-ketose-isomerase | glycerone phosphate <=> D-glyceraldehyde 3-phosphate | intracellular | 5.3.1.1 | dcmb_710 | -
MNXR2550_i: D-glyceraldehyde-3-phosphate:NADP+ oxidoreductase (phosphorylating) | H(+) + 3-phosphonato-D-glyceroyl phosphate(4-) + NADPH <=> NADP(+) + D-glyceraldehyde 3-phosphate + phosphate | intracellular | 1.2.1.13, 1.2.1.59 | dcmb_598 | -
MNXR60456_i: enzyme N6-(dihydrolipoyl)lysine:NAD+ oxidoreductase | H(+) + NADH(2-) + Enzyme N6-(lipoyl)lysine <=> dihydrolipoylprotein + NAD(+) | intracellular | 1.8.1.4 | dcmb_691 or dcmb_692 or dcmb_693 or dcmb_694 | -
MNXR15075_i: acetyl-CoA:enzyme N6-(dihydrolipoyl)lysine S-acetyltransferase | dihydrolipoylprotein + acetyl-CoA(4-) <=> CoA + [Dihydrolipoyllysine-residue acetyltransferase] S-acetyldihydrolipoyllysine | intracellular | 2.3.1.12 | dcmb_691 or dcmb_692 or dcmb_693 or dcmb_694 | -
MNXR59470_i: R03270 | H(+) + [Dihydrolipoyllysine-residue acetyltransferase] S-acetyldihydrolipoyllysine + Thiamine diphosphate <=> 2-Hydroxyethyl-ThPP + Enzyme N6-(lipoyl)lysine | intracellular | 1.2.4.1 | dcmb_691 or dcmb_692 or dcmb_693 or dcmb_694 | -
MNXR59103_i: pyruvate:thiamin diphosphate acetaldehydetransferase (decarboxylating) | H(+) + H(+) + pyruvate + Thiamine diphosphate <=> CO(2) + 2-Hydroxyethyl-ThPP | intracellular | 1.2.4.1, 2.2.1.6, 4.1.1.1 | dcmb_799 or dcmb_800 or dcmb_691 or dcmb_692 or dcmb_693 or dcmb_694 | -
MNXR56605_i: pyruvate:ferredoxin 2-oxidoreductase (CoA-acetylating) | H(+) + CO(2) + reduced ferredoxin + acetyl-CoA(4-) <=> CoA + oxidized ferredoxin + pyruvate | intracellular | 1.2.7.-, 1.2.7.1 | dcmb_691 or dcmb_692 or dcmb_693 or dcmb_694 | -
MNXR4545_i: ATP:pyruvate 2-O-phosphotransferase | pyruvate + ATP <=> H(+) + ADP + phosphoenolpyruvate | intracellular | 2.7.1.40 | dcmb_406 or dcmb_562 | -
MNXR1898_i: 2-phospho-D-glycerate hydro-lyase (phosphoenolpyruvate-forming) | H2O + phosphoenolpyruvate <=> 2-phospho-D-glycerate | intracellular | 4.2.1.11 | dcmb_601 | -
MNXR4195_i: 2-Phospho-D-glycerate 2,3-phosphomutase | 3-phospho-D-glycerate <=> 2-phospho-D-glycerate | intracellular | 5.4.2.1, 5.4.2.4 | dcmb_1281 or dcmb_1521 or dcmb_375 or dcmb_711 | -
MNXR39694_i: ATP:D-fructose-6-phosphate 1-phosphotransferase | H(+) + D-fructofuranose 1,6-bisphosphate(4-) + ADP <=> ATP + beta-D-fructofuranose 6-phosphate(2-) | intracellular | 2.7.1.11 | dcmb_1205 or dcmb_1087 | -
MNXR39683_i: D-Fructose-1,6-bisphosphate 1-phosphohydrolase | H2O + D-fructofuranose 1,6-bisphosphate(4-) <=> beta-D-fructofuranose 6-phosphate(2-) + phosphate | intracellular | 3.1.3.11 | dcmb_1087 or dcmb_1205 | -
MNXR35757_i: alpha-D-Glucose 6-phosphate ketol-isomerase | beta-D-fructofuranose 6-phosphate(2-) <=> alpha-D-glucose 6-phosphate(2-) | intracellular | 5.3.1.9 | dcmb_518 | -
MNXR6501_i: alpha-D-Glucose 6-phosphate ketol-isomerase | alpha-D-glucose 6-phosphate(2-) <=> beta-D-glucose 6-phosphate(2-) | intracellular | 5.1.3.15, 5.3.1.9 | dcmb_518 | -
MNXR31472_i: D-glucose-6-phosphate aldose-ketose-isomerase | beta-D-fructofuranose 6-phosphate(2-) <=> beta-D-glucose 6-phosphate(2-) | intracellular | 5.3.1.9 | dcmb_518 | -
MNXR5673_i: ATP:beta-D-glucose 6-phosphotransferase | H(+) + beta-D-glucose 6-phosphate(2-) + ADP <=> beta-D-glucose + ATP | intracellular | 2.7.1.1, 2.7.1.2 | dcmb_48 | -
MNXR14975_i: Polyphosphate:D-glucose 6-phosphotransferase | beta-D-glucose + an oligophosphate <=> an oligophosphate + beta-D-glucose 6-phosphate(2-) | intracellular | 2.7.1.63 | dcmb_48 | -
MNXR14977_i: Polyphosphate:D-glucose 6-phosphotransferase | an oligophosphate + alpha-D-glucose <=> an oligophosphate + alpha-D-glucose 6-phosphate(2-) | intracellular | 2.7.1.63 | dcmb_48 | -
MNXR14890_i: ATP:alpha-D-glucose 6-phosphotransferase | H(+) + alpha-D-glucose 6-phosphate(2-) + ADP <=> ATP + alpha-D-glucose | intracellular | 2.7.1.1, 2.7.1.2 | dcmb_48 | -
MNXR14892_i: alpha-D-Glucose 6-phosphate phosphohydrolase | H2O + alpha-D-glucose 6-phosphate(2-) <=> phosphate + alpha-D-glucose | intracellular | 3.1.3.9 | dcmb_48 | -
MNXR18584_i: ADP:D-glucose 6-phosphotransferase | H(+) + AMP + alpha-D-glucose 6-phosphate(2-) <=> ADP + alpha-D-glucose | intracellular | 2.7.1.147 | dcmb_48 | -
MNXR18585_i: ADP:D-glucose 6-phosphotransferase | H(+) + AMP + beta-D-glucose 6-phosphate(2-) <=> beta-D-glucose + ADP | intracellular | 2.7.1.147 | dcmb_48 | -
MNXR39702_i: ADP:D-fructose-6-phosphate 1-phosphotransferase | H(+) + AMP + D-fructofuranose 1,6-bisphosphate(4-) <=> ADP + beta-D-fructofuranose 6-phosphate(2-) | intracellular | 2.7.1.146 | dcmb_1087 or dcmb_1205 | -
MNXR4189_i: ATP:3-phospho-D-glycerate 1-phosphotransferase | 3-phosphonato-D-glyceroyl phosphate(4-) + ADP <=> 3-phospho-D-glycerate + ATP | intracellular | 2.7.2.3 | dcmb_712 | -
MNXR453_i: Acetate:CoA ligase (AMP-forming) | diphosphate(3-) + AMP + acetyl-CoA(4-) <=> CoA + acetate + ATP | intracellular | 6.2.1.1 | dcmb_1072 | -
MNXR9724_i: Acetate:CoA ligase (ADP-forming) | CoA + acetate + ATP <=> acetyl-CoA(4-) + ADP + phosphate | intracellular | 6.2.1.13 | dcmb_1072 | -

Genes: dcmb_1087, dcmb_601, dcmb_1281, dcmb_1521, dcmb_375, dcmb_711, dcmb_598, dcmb_710, dcmb_1205, dcmb_518, dcmb_48, dcmb_712, dcmb_691, dcmb_692, dcmb_693, dcmb_694, dcmb_1072, dcmb_799, dcmb_800, dcmb_406, dcmb_562